ethylene glycol biosynthesis (engineered) in an organism or community that the file does not name
Subsystem of Leptolyngbya_sp.O-77 (paromita98/RECONSTRUCTION-OF-GENOME-SCALE-METABOLIC-MODEL), a genome-scale metabolic model of an organism or community that the file does not name. It holds 5 reactions and 2 genes.

1. Ethanol:NADP+ oxidoreductase (rxn00536_c0), EC 1.1.1.2
   NADP + Ethanol <-> H+ + NADPH + Acetaldehyde  (cytosol)
   Genes: NZ_AP017367_1_4647411_4644808

2. Glycerol:NADP+ oxidoreductase (rxn00765_c0), EC 1.1.1.2
   NADP + Glycerol <-> H+ + NADPH + D-Glyceraldehyde  (cytosol)
   Genes: NZ_AP017367_1_4647411_4644808

3. D-Xylonate hydro-lyase (rxn01753_c0), EC 4.2.1.82
   D-Xylonate -> H2O + 2-Dehydro-3-deoxy-D-xylonate  (cytosol)
   Genes: NZ_AP017367_1_753655_751985

4. indole-3-ethanol:NADP+ oxidoreductase (rxn01939_c0), EC 1.1.1.2
   NADP + Tryptophol <-> H+ + NADPH + Indoleacetaldehyde  (cytosol)
   Genes: NZ_AP017367_1_4647411_4644808

5. 6-Hydroxyhexanoate:NADP+ oxidoreductase (rxn03546_c0), EC 1.1.1.2
   NADP + 6-Hydroxyhexanoate <-> H+ + NADPH + 6-Oxohexanoate  (cytosol)
   Genes: NZ_AP017367_1_4647411_4644808